A KEGG organism pathway
Organism: Phaeobacter inhibens 2.10 (Prokaryotes > Bacteria > Alphaproteobacteria > Phaeobacter)
Projected from a reference pathway through KEGG orthologs, so not all of it need apply to this organism.

## Reaction sequence 1
Step 1: Phosphatidylethanolamine => Phosphatidyl-N-methylethanolamine. S-Adenosyl-L-methionine + Phosphatidylethanolamine <=> S-Adenosyl-L-homocysteine + Phosphatidyl-N-methylethanolamine (R02056, EC 2.1.1.17). Catalysed by phosphatidylethanolamine/phosphatidyl-N-methylethanolamine N-methyltransferase: pmtA (PGA2_c27520).
Step 2: Phosphatidyl-N-methylethanolamine => Phosphatidyl-N-dimethylethanolamine. S-Adenosyl-L-methionine + Phosphatidyl-N-methylethanolamine <=> S-Adenosyl-L-homocysteine + Phosphatidyl-N-dimethylethanolamine (R03424, EC 2.1.1.71). Catalysed by phosphatidylethanolamine/phosphatidyl-N-methylethanolamine N-methyltransferase: pmtA.
Step 3: Phosphatidyl-N-dimethylethanolamine => Phosphatidylcholine. S-Adenosyl-L-methionine + Phosphatidyl-N-dimethylethanolamine <=> S-Adenosyl-L-homocysteine + Phosphatidylcholine (R01320, EC 2.1.1.71). Catalysed by phosphatidylethanolamine/phosphatidyl-N-methylethanolamine N-methyltransferase: pmtA.

## Reaction sequence 2
Step 1: Phosphatidate => CDP-diacylglycerol. CTP + Phosphatidate <=> Diphosphate + CDP-diacylglycerol (R01799, EC 2.7.7.41). Catalysed by phosphatidate cytidylyltransferase: cdsA (PGA2_c14140).
Step 2: CDP-diacylglycerol => Phosphatidylserine. CDP-diacylglycerol + L-Serine <=> CMP + Phosphatidylserine (R01800, EC 2.7.8.8). Catalysed by CDP-diacylglycerol---serine O-phosphatidyltransferase: PGA2_c27530.
Step 3: Phosphatidylserine => Phosphatidylethanolamine. Phosphatidylserine <=> Phosphatidylethanolamine + CO2 (R02055, EC 4.1.1.65). Catalysed by phosphatidylserine decarboxylase: PGA2_c14350.

## Further reactions
- sn-Glycero-3-phosphocholine => sn-Glycerol 3-phosphate + Choline. sn-Glycero-3-phosphocholine + H2O <=> Choline + sn-Glycerol 3-phosphate (R01030, EC 3.1.4.46). Catalysed by glycerophosphoryl diester phosphodiesterase: PGA2_c19470.
- sn-Glycerol 3-phosphate <=> Glycerone phosphate. sn-Glycerol 3-phosphate + NAD+ <=> Glycerone phosphate + NADH + H+ (R00842, EC 1.1.1.94). Catalysed by glycerol-3-phosphate dehydrogenase (NAD(P)+): gpsA (PGA2_c33680).
- 1-Acyl-sn-glycerol 3-phosphate => Phosphatidate. Phosphatidate + CoA <=> 1-Acyl-sn-glycerol 3-phosphate + Acyl-CoA (R02241, EC 2.3.1.51). Catalysed by 1-acyl-sn-glycerol-3-phosphate acyltransferase: PGA2_c03110.
- sn-Glycerol 3-phosphate <=> Glycerone phosphate. sn-Glycerol 3-phosphate + NADP+ <=> Glycerone phosphate + NADPH + H+ (R00844, EC 1.1.1.94). Catalysed by glycerol-3-phosphate dehydrogenase (NAD(P)+): gpsA.
- sn-Glycerol 3-phosphate <=> Glycerone phosphate. sn-Glycerol 3-phosphate + FAD <=> Glycerone phosphate + FADH2 (R00848, EC 1.1.5.3). Catalysed by glycerol-3-phosphate dehydrogenase: glpD (PGA2_c08000).
- sn-Glycerol 3-phosphate => 1-Acyl-sn-glycerol 3-phosphate. sn-Glycerol 3-phosphate + Acyl-CoA <=> 1-Acyl-sn-glycerol 3-phosphate + CoA (R00851, EC 2.3.1.15). Catalysed by glycerol-3-phosphate O-acyltransferase: PGA2_c03410.
- sn-Glycerol 3-phosphate => 1-Acyl-sn-glycerol 3-phosphate. Acyl phosphate + sn-Glycerol 3-phosphate <=> 1-Acyl-sn-glycerol 3-phosphate + Orthophosphate (R12241, EC 2.3.1.275). Catalysed by acyl phosphate:glycerol-3-phosphate acyltransferase: plsY (PGA2_c02600).
- sn-Glycero-3-phosphoethanolamine => Ethanolamine + sn-Glycerol 3-phosphate. sn-Glycero-3-phosphoethanolamine + H2O <=> Ethanolamine + sn-Glycerol 3-phosphate (R01470, EC 3.1.4.46). Catalysed by glycerophosphoryl diester phosphodiesterase: PGA2_c19470.
- CDP-diacylglycerol => Phosphatidylglycerophosphate. CDP-diacylglycerol + sn-Glycerol 3-phosphate <=> CMP + Phosphatidylglycerophosphate (R01801, EC 2.7.8.5). Catalysed by CDP-diacylglycerol---glycerol-3-phosphate 3-phosphatidyltransferase: pgsA (PGA2_c02480).
- Phosphatidylglycerophosphate => Phosphatidylglycerol. Phosphatidylglycerophosphate + H2O <=> Phosphatidylglycerol + Orthophosphate (R02029, EC 3.1.3.27). Catalysed by phosphatidylglycerophosphatase A: PGA2_c14640.
- Phosphatidylglycerol => Cardiolipin. 2 Phosphatidylglycerol <=> Cardiolipin + Glycerol (R07390, EC 2.7.8.-). Catalysed by cardiolipin synthase A/B: PGA2_c15940.
- CDP-diacylglycerol => Phosphatidylcholine. CDP-diacylglycerol + Choline <=> CMP + Phosphatidylcholine (R05794, EC 2.7.8.24). Catalysed by phosphatidylcholine synthase: pcs (PGA2_c05300).

## Other genes on the map
- PGA2_c06990: hypothetical protein [K01048; EC 3.1.1.5]

The pathway described above: Glycerophospholipid metabolism - Phaeobacter inhibens 2.10
KEGG pathway pgl00564
Class: Metabolism > Lipid metabolism

## Modules complete in this genome
- Phosphatidylcholine (PC) biosynthesis, PE => PC (M00091)
- Phosphatidylethanolamine (PE) biosynthesis, PA => PS => PE (M00093)
